Biosynthesis of nucleotide sugars - Leishmania orientalis
KEGG pathway loi01250
Organism: Leishmania orientalis (Eukaryotes > Protists > Euglenozoa > Kinetoplasts)
Derived from the reference map by orthology, which does not show that the pathway is active here.
Class: Pathway map

UDP-Glc biosynthesis, Glc => UDP-Glc (module M00549, complete in this genome):
1. alpha-D-Glucose => alpha-D-Glucose 6-phosphate. ATP + alpha-D-Glucose <=> ADP + alpha-D-Glucose 6-phosphate (R01786, EC 2.7.1.1, 2.7.1.2). Catalysed by hexokinase: LSCM4_05734 (92361600), LSCM4_05736 (92361601); glucokinase: LSCM4_00242 (92356265), LSCM4_00243 (92356266).
2. alpha-D-Glucose 6-phosphate => D-Glucose 1-phosphate. D-Glucose 1-phosphate <=> alpha-D-Glucose 6-phosphate (R00959, EC 5.4.2.2). Catalysed by phosphoglucomutase: LSCM4_01106 (92357105), LSCM4_05780 (92361644).
3. D-Glucose 1-phosphate => UDP-glucose. UTP + D-Glucose 1-phosphate <=> Diphosphate + UDP-glucose (R00289, EC 2.7.7.64, 2.7.7.9). Catalysed by UTP--glucose-1-phosphate uridylyltransferase: LSCM4_07101 (92362939); UDP-sugar pyrophosphorylase: LSCM4_06964 (92362805).

GDP-Man biosynthesis, Man => GDP-Man (module M01015, complete in this genome):
1. D-Mannose => D-Mannose 6-phosphate. ATP + D-Mannose <=> ADP + D-Mannose 6-phosphate (R01326, EC 2.7.1.1). Catalysed by hexokinase: LSCM4_05734, LSCM4_05736.
2. D-Mannose 6-phosphate <=> D-Mannose 1-phosphate (R01818, EC 5.4.2.8). Catalysed by phosphomannomutase: LSCM4_00202 (92356225).
3. D-Mannose 1-phosphate => GDP-mannose. GTP + D-Mannose 1-phosphate <=> Diphosphate + GDP-mannose (R00885, EC 2.7.7.13). Catalysed by mannose-1-phosphate guanylyltransferase: LSCM4_04620 (92360536).

UDP-Galf biosynthesis, UDP-Glc => UDP-Galf (module M01004, complete in this genome):
1. UDP-glucose <=> UDP-alpha-D-galactose (R00291, EC 5.1.3.2). Catalysed by UDP-glucose 4-epimerase: LSCM4_02556 (92358517).
2. UDP-alpha-D-galactose <=> UDP-alpha-D-galactofuranose (R00505, EC 5.4.99.9). Catalysed by UDP-galactopyranose mutase: LSCM4_07022 (92362861).

GDP-L-Fuc biosynthesis, L-Fuc => GDP-L-Fuc (module M01001, complete in this genome):
1. L-Fucose => L-Fucose 1-phosphate. ATP + L-Fucose <=> ADP + L-Fucose 1-phosphate (R03161, EC 2.7.1.52). Catalysed by arabinokinase / fucokinase / arabinose-1-phosphate guanylyltransferase / fucose-1-phosphate guanylyltransferase: LSCM4_05579 (92361452).
2. L-Fucose 1-phosphate => GDP-L-fucose. GTP + L-Fucose 1-phosphate <=> Diphosphate + GDP-L-fucose (R01951, EC 2.7.7.30). Catalysed by arabinokinase / fucokinase / arabinose-1-phosphate guanylyltransferase / fucose-1-phosphate guanylyltransferase: LSCM4_05579.

UDP-GlcNAc biosynthesis, eukaryotes, Fru-6P => UDP-GlcNAc (module M00892, partly present):
1. D-Fructose 6-phosphate => D-Glucosamine 6-phosphate. L-Glutamine + D-Fructose 6-phosphate <=> L-Glutamate + D-Glucosamine 6-phosphate (R00768, EC 2.6.1.16). Catalysed by glutamine---fructose-6-phosphate transaminase (isomerizing): LSCM4_07802 (92363613).
2. D-Glucosamine 6-phosphate => N-Acetyl-D-glucosamine 6-phosphate. Acetyl-CoA + D-Glucosamine 6-phosphate <=> CoA + N-Acetyl-D-glucosamine 6-phosphate (R02058, EC 2.3.1.4). Catalysed by glucosamine-phosphate N-acetyltransferase: LSCM4_04073 (92359996).
3. N-Acetyl-D-glucosamine 6-phosphate => N-Acetyl-alpha-D-glucosamine 1-phosphate. Reaction R08193. No gene is listed for this step.
4. N-Acetyl-alpha-D-glucosamine 1-phosphate => UDP-N-acetyl-alpha-D-glucosamine. UTP + N-Acetyl-alpha-D-glucosamine 1-phosphate <=> Diphosphate + UDP-N-acetyl-alpha-D-glucosamine (R00416, EC 2.7.7.23). Catalysed by UDP-N-acetylglucosamine/UDP-N-acetylgalactosamine diphosphorylase: LSCM4_02579 (92358540).

Further reactions:
D-Fructose 6-phosphate <=> D-Mannose 6-phosphate. D-Mannose 6-phosphate <=> D-Fructose 6-phosphate (R00772, EC 5.3.1.8). Catalysed by mannose-6-phosphate isomerase: LSCM4_02833 (92358787).
N-Acetyl-alpha-D-galactosamine 1-phosphate => UDP-N-acetyl-D-galactosamine. UTP + N-Acetyl-alpha-D-galactosamine 1-phosphate <=> Diphosphate + UDP-N-acetyl-D-galactosamine (R10183, EC 2.7.7.83). Catalysed by UDP-N-acetylglucosamine/UDP-N-acetylgalactosamine diphosphorylase: LSCM4_02579.
D-Glucuronate 1-phosphate => UDP-glucuronate. UTP + D-Glucuronate 1-phosphate <=> Diphosphate + UDP-glucuronate (R01381, EC 2.7.7.64). Catalysed by UDP-sugar pyrophosphorylase: LSCM4_06964.
alpha-D-Galactose => alpha-D-Galactose 1-phosphate. ATP + alpha-D-Galactose <=> ADP + alpha-D-Galactose 1-phosphate (R01092, EC 2.7.1.6). Catalysed by galactokinase: LSCM4_01458 (92357445).
beta-L-Arabinose 1-phosphate => UDP-L-arabinose. UTP + beta-L-Arabinose 1-phosphate <=> Diphosphate + UDP-L-arabinose (R03077, EC 2.7.7.64). Catalysed by UDP-sugar pyrophosphorylase: LSCM4_06964.
D-Fructose => D-Fructose 6-phosphate. ATP + D-Fructose <=> ADP + D-Fructose 6-phosphate (R00760, EC 2.7.1.1). Catalysed by hexokinase: LSCM4_05734, LSCM4_05736.
D-Glucosamine => D-Glucosamine 6-phosphate. ATP + D-Glucosamine <=> ADP + D-Glucosamine 6-phosphate (R01961, EC 2.7.1.1). Catalysed by hexokinase: LSCM4_05734, LSCM4_05736.
D-Arabinose => alpha-D-Arabinopyranose 1-phosphate. ATP + D-Arabinose <=> ADP + alpha-D-Arabinopyranose 1-phosphate (R12824, EC 2.7.1.-). Catalysed by arabinokinase / fucokinase / arabinose-1-phosphate guanylyltransferase / fucose-1-phosphate guanylyltransferase: LSCM4_05579.
alpha-D-Arabinopyranose 1-phosphate => GDP-D-arabinopyranose. GTP + alpha-D-Arabinopyranose 1-phosphate <=> Diphosphate + GDP-D-arabinopyranose (R12825, EC 2.7.7.-). Catalysed by arabinokinase / fucokinase / arabinose-1-phosphate guanylyltransferase / fucose-1-phosphate guanylyltransferase: LSCM4_05579.

Modules complete in this genome:
UDP-Glc biosynthesis, Glc => UDP-Glc (M00549)
UDP-Galf biosynthesis, UDP-Glc => UDP-Galf (M01004)
GDP-Man biosynthesis, Man => GDP-Man (M01015)
GDP-L-Fuc biosynthesis, L-Fuc => GDP-L-Fuc (M01001)
GDP-Man biosynthesis, Fru-6P => GDP-Man (M01000)
